superpathway of chorismate metabolism in Limosilactobacillus fermentum
Subsystem of Lactobacillus fermentum strain NCDC 400 (Tjmoutinho/Lactobacillus), a genome-scale metabolic model of Limosilactobacillus fermentum. It holds 3 reactions and 1 gene.
The model file names no subsystems; reactions are grouped by the subsystem or pathway that their identifiers have in BiGG, VMH, KEGG or MetaCyc, so a group may be only a fragment of its pathway.

1. GTP 7,8-8,9-dihydrolase (rxn00299_c), EC 3.5.4.16
   H2O + GTP => Formate + H+ + 7,8-Dihydroneopterin 3'-triphosphate  (cytosol)
   Genes: 1613_._168_._peg_._711

2. 1,4-dihydroxy-2-naphthoate octaprenyltransferase (rxn08333_c), EC 2.5.1.74
   1-4-Dihydroxy-2-naphthoate + Farnesylfarnesylgeraniol => CO2 + PPi + 2-Demethylmenaquinol 8  (cytosol)

3. S-adenosylmethione:2-demthylmenaquinole methyltransferase (menaquinone 8) (rxn08130_c), EC 2.1.1.163
   S-Adenosyl-L-methionine + 2-Demethylmenaquinol 8 => S-Adenosyl-homocysteine + H+ + Menaquinol 8  (cytosol)